# Cardiolipin Biosynthesis CL(i-12:0/i-15:0/a-21:0/i-14:0) (SMP0052112, PW053020)

Organism: Homo sapiens
Category: Metabolite Pathway / Disease

## Steps
1. NADH + Dihydroxyacetone phosphate + Hydrogen Ion => NAD + Glycerol 3-phosphate; catalyst: Glycerol-3-phosphate dehydrogenase [NAD(+)], cytoplasmic (GPD1)
2. Isododecanoyl-CoA + Glycerol 3-phosphate => Coenzyme A + LPA(i-12:0/0:0); catalyst: Glycerol-3-phosphate acyltransferase 1, mitochondrial (GPAM)
3. LPA(i-12:0/0:0) + Isopentadecanoyl-CoA => Coenzyme A + PA(i-12:0/i-15:0); catalyst: 1-acyl-sn-glycerol-3-phosphate acyltransferase epsilon (AGPAT5)
4. Cytidine triphosphate + PA(i-12:0/i-15:0) => Pyrophosphate + CDP-DG(i-12:0/i-15:0); catalyst: Phosphatidate cytidylyltransferase 2 (CDS2); EC 2.7.7.41
5. Glycerol 3-phosphate + CDP-DG(i-12:0/i-15:0) => PGP(i-12:0/i-15:0) + Cytidine monophosphate; catalyst: CDP-diacylglycerol--glycerol-3-phosphate 3-phosphatidyltransferase, mitochondrial (PGS1); EC 2.7.8.5
6. PGP(i-12:0/i-15:0) + Water => PG(i-12:0/i-15:0) + Phosphate; catalyst: Phosphatidylglycerophosphatase and protein-tyrosine phosphatase 1 (PTPMT1)
7. CDP-DG(a-21:0/i-14:0) + PG(i-12:0/i-15:0) => Cytidine monophosphate + CL(i-12:0/i-15:0/a-21:0/i-14:0); catalyst: Cardiolipin synthase (CRLS1)

## Linked pathways
Glycolysis via Dihydroxyacetone phosphate

## Proteins
Phosphatidate cytidylyltransferase 2 (CDS2, O95674); Cardiolipin synthase (CRLS1, Q9UJA2); CDP-diacylglycerol--glycerol-3-phosphate 3-phosphatidyltransferase, mitochondrial (PGS1, Q32NB8); Glycerol-3-phosphate acyltransferase 1, mitochondrial (GPAM, Q9HCL2); Glycerol-3-phosphate dehydrogenase [NAD(+)], cytoplasmic (GPD1, P21695); Phosphatidylglycerophosphatase and protein-tyrosine phosphatase 1 (PTPMT1, Q8WUK0); 1-acyl-sn-glycerol-3-phosphate acyltransferase epsilon (AGPAT5, Q9NUQ2)

## Metabolites
CDP-DG(a-21:0/i-14:0); CDP-DG(i-12:0/i-15:0); CL(i-12:0/i-15:0/a-21:0/i-14:0); Coenzyme A; Cytidine monophosphate; Cytidine triphosphate; Dihydroxyacetone phosphate; Glycerol 3-phosphate; Hydrogen Ion; Isododecanoyl-CoA; Isopentadecanoyl-CoA; LPA(i-12:0/0:0); NAD; NADH; PA(i-12:0/i-15:0); PG(i-12:0/i-15:0); PGP(i-12:0/i-15:0); Phosphate; Pyrophosphate; Water

## Summary
Cardiolipin (CL) is an important component of the inner mitochondrial membrane where it constitutes about 20% of the total lipid composition. It is essential for the optimal function of numerous enzymes that are involved in mitochondrial energy metabolism. (Wikipedia) Cardiolipin biosynthesis occurs mainly in the mitochondria, but there also exists an alternative synthesis route for CDP-diacylglycerol that takes place in the endoplasmic reticulum. This second route may supplement this pathway. All membrane-localized enzymes are coloured dark green in the image. First, dihydroxyacetone phosphate (or glycerone phosphate) from glycolysis is used by the cytosolic enzyme glycerol-3-phosphate dehydrogenase [NAD(+)] to synthesize sn-glycerol 3-phosphate. Second, the mitochondrial outer membrane enzyme glycerol-3-phosphate acyltransferase esterifies an acyl-group to the sn-1 position of sn-glycerol 3-phosphate to form 1-acyl-sn-glycerol 3-phosphate (lysophosphatidic acid or LPA). Third, the enzyme 1-acyl-sn-glycerol-3-phosphate acyltransferase converts LPA into phosphatidic acid (PA or 1,2-diacyl-sn-glycerol 3-phosphate) by esterifying an acyl-group to the sn-2 position of the glycerol backbone. PA is then transferred to the inner mitochondrial membrane to continue cardiolipin synthesis. Fourth, magnesium-dependent phosphatidate cytidylyltransferase catalyzes the conversion of PA into CDP-diacylglycerol. Fifth, CDP-diacylglycerol--glycerol-3-phosphate 3-phosphatidyltransferase synthesizes phosphatidylglycerophosphate (PGP). Sixth, phosphatidylglycerophosphatase and protein-tyrosine phosphatase dephosphorylates PGP to form phosphatidylglycerol (PG). Last, cardiolipin synthase catalyzes the synthesis of cardiolipin by transferring a phosphatidyl group from a second CDP-diacylglycerol to PG. It requires a divalent metal cation cofactor. Newly synthesized cardiolipins undergo remodeling, a process carried out by the enzyme tafazzin. A mutated tafazzin gene disrupts this post-synthetic remodeling and causes Barth syndrome (BTHS), an X-linked human disease (PMID: 16973164). BTHS patients seem to lack acyl specificity and consequently, many potential cardiolipin species can exist (PMID: 16226238).

## References
PMID 16678169, PMID 21173190, PMID 22409430, PMID 18238778, PMID 16460752, PMID 24549054, PMID 7772607, PMID 14702039, PMID 17974005